AGORA2 Bacillus cereus BAG6O 2: Inositol phosphate metabolism
Organism: Bacillus cereus BAG6O 2
12 reactions and 11 genes.

1. ATP:1D-Myo-Inositol-1, 3, 4, 6-Tetrakisphosphate 5-Phosphotransferase, EC 2.7.1.140
   ATP + myo-inositol 1,3,4,6-tetrakisphosphate(8-) -> ADP + H+ + myo-inositol 1,3,4,5,6-pentakisphosphate(10-)  (cytosol)
   Genes: WP_002202303.1 or IEM_RS16705

2. Myo-Inositol 1-Phosphatase, EC 3.1.3.25
   H2O + 1D-myo-inositol 1-phosphate(2-) -> myo-inositol + phosphate  (cytosol)
   Genes: IEM_RS07285

3. inositol 2 dehydrogenase, EC 1.1.1.18
   myo-inositol + NAD+ -> 2-Inosose + H+ + NADH  (cytosol)
   Genes: WP_002203295.1

4. 2-Inosose dehydratase, EC 4.2.1.44
   2-Inosose -> D-2,3-Diketo 4-deoxy-epi-inositol + H2O  (cytosol)
   Genes: IEM_RS26340

5. D-2,3-Diketo 4-deoxy-epi-inositol dehydratase, EC 3.7.1
   D-2,3-Diketo 4-deoxy-epi-inositol + H2O -> 2-deoxy-5-keto-D-gluconic acid + H+  (cytosol)
   Genes: IEM_RS26335

6. 5-deoxy-glucuronate isomerase (EC 5.3.1.-), EC 5.3.1.30
   5-Deoxy glucuronic acid <-> 2-deoxy-5-keto-D-gluconic acid  (cytosol)
   Genes: WP_002203301.1 or IEM_RS26350

7. 2-Deoxy-5-Keto-D-gluconate kinase, EC 2.7.1.92
   ATP + 2-deoxy-5-keto-D-gluconic acid -> ADP + 6-phosphonato-5-dehydro-2-deoxy-D-gluconate(3-) + H+  (cytosol)
   Genes: (WP_002203301.1 or IEM_RS26350) and IEM_RS26325

8. 2-Deoxy-5-keto-D-gluconate 6-phosphate aldolase, EC 4.1.2.29
   6-phosphonato-5-dehydro-2-deoxy-D-gluconate(3-) -> Dihydroxyacetone phosphate + 3-oxopropanoate  (cytosol)
   Genes: IEM_RS26345

9. D-2,3-Dikety 4-deoxy-epi-inisitol dehydratase, EC 3.7.1.22
   D-2,3-Diketo 4-deoxy-epi-inositol + H2O -> 5-Deoxy glucuronic acid + H+  (cytosol)
   Genes: IEM_RS26335

10. Myo-Inositol 3-Phosphatase, EC 3.1.3.25
   H2O + 1D-myo-inositol 3-phosphate(2-) -> myo-inositol + phosphate  (cytosol)
   Genes: IEM_RS07285

11. Myo-Inositol 4-Phosphatase, EC 3.1.3.25
   H2O + 1D-myo-inositol 4-phosphate(2-) -> myo-inositol + phosphate  (cytosol)
   Genes: IEM_RS07285

12. ATP:1-phosphatidyl-1D-myo-inositol-4-phosphate 5-phosphotransferase
   ATP + 1-phosphatidyl-1D-myo-inositol 4-phosphate(3-) <-> ADP + H+ + phosphatidylinositol 4,5-bisphosphate  (cytosol)
   Genes: WP_002111816.1

Genes: IEM_RS26340, WP_002203301.1, IEM_RS26350, IEM_RS26325, IEM_RS26345, IEM_RS26335, WP_002202303.1, IEM_RS16705, WP_002203295.1, IEM_RS07285, WP_002111816.1